Starch and sucrose metabolism in Pediococcus acidilactici DSM 20284
Subsystem of AGORA 1.03 Pediococcus acidilactici DSM 20284, a genome-scale metabolic model of Pediococcus acidilactici DSM 20284. It holds 7 reactions and 6 genes.

- cellobiose + H2O → 2 D-glucose in the cytosol. 1,4-beta-D-Glucan glucohydrolase (EC 3.2.1.21, 3.2.1.74), encoded by (862514.3.peg.36 and 862514.3.peg.39) or 862514.3.peg.76.
- H2O + alpha-Methyl-D-glucoside ⇌ D-glucose + methanol in the cytosol. beta-glucosidase (methyl-alpha-D-glucoside), encoded by (862514.3.peg.36 and 862514.3.peg.39) or 862514.3.peg.76.
- H2O + beta-Methylglucoside ⇌ D-glucose + methanol in the cytosol. beta-glucosidase, encoded by (862514.3.peg.36 and 862514.3.peg.39) or 862514.3.peg.76.
- cellobiose + H2O ⇌ 2 beta D-glucose in the cytosol. 1,4-beta-D-Glucan glucohydrolase, reversible, encoded by (862514.3.peg.36 and 862514.3.peg.39) or 862514.3.peg.76.
- H2O + Maltose → 2 D-glucose in the cytosol. Alpha-Glucosidase (EC 3.2.1.20), encoded by 862514.3.peg.1069.
- Acetyl-CoA + Maltose ⇌ Acetyl-maltose + CoA in the cytosol. maltose O-acetyltransferase (EC 2.3.1.79), encoded by 862514.3.peg.1074.
- H2O + alpha,alpha-Trehalose 6-phosphate → D-Glucose 6-phosphate + D-glucose in the cytosol. trehalose-6-phosphate hydrolase (EC 3.2.1.122, 3.2.1.93), encoded by 862514.3.peg.15.

Genes: 862514.3.peg.36, 862514.3.peg.39, 862514.3.peg.76, 862514.3.peg.1069, 862514.3.peg.1074, 862514.3.peg.15